AGORA2 Salmonella enterica subsp enterica serovar Enteritidis str 543463 42 20: Purine catabolism
Organism: Salmonella enterica subsp enterica serovar Enteritidis str 543463 42 20
12 reactions and 11 genes.

- 5-amino-1-(5-phospho-D-ribosyl)imidazole-4-carboxylate + H+ -> 5-amino-1-(5-phospho-D-ribosyl)imidazole + CO2 in the cytosol. 5aizc decarboxylase (EC 4.1.1.21), encoded by (SEEE4220_RS47165 and SEEE4220_RS47170) or SEEE4220_RS47170 or SEEE4220_RS47165.
- Adenosine + H2O + H+ -> Inosine + Ammonium in the cytosol. Adenosine Deaminase (EC 3.5.4.4), encoded by SEEE4220_RS47470.
- Inosine + phosphate <-> Hypoxanthine + alpha-D-Ribose 1-phosphate in the cytosol. Purine-Nucleoside Phosphorylase (Inosine) (EC 2.4.2.1, 2.4.2.15), encoded by SEEE4220_RS31610 or SEEE4220_RS33300.
- Deoxyinosine + phosphate <-> 2-Deoxy-D-ribose 1-phosphate + Hypoxanthine in the cytosol. Purine-Nucleoside Phosphorylase (Deoxyinosine) (EC 2.4.2.1, 2.4.2.4), encoded by SEEE4220_RS31610 or SEEE4220_RS33300.
- 2-deoxyadenosine + phosphate <-> 2-Deoxy-D-ribose 1-phosphate + Adenine in the cytosol. Purine-Nucleoside Phosphorylase (Deoxyadenosine) (EC 2.4.2.1), encoded by SEEE4220_RS31610 or SEEE4220_RS33300.
- Deoxyguanosine + phosphate <-> 2-Deoxy-D-ribose 1-phosphate + Guanine in the cytosol. Purine-Nucleoside Phosphorylase (Deoxyguanosine) (EC 2.4.2.1, 2.4.2.4), encoded by SEEE4220_RS31610 or SEEE4220_RS33300.
- Guanosine + phosphate <-> Guanine + alpha-D-Ribose 1-phosphate in the cytosol. Purine-Nucleoside Phosphorylase (Guanosine) (EC 2.4.2.1, 2.4.2.15), encoded by SEEE4220_RS31610 or SEEE4220_RS33300.
- Adenosine + H2O -> Adenine + D-ribose in the cytosol. adenosine hydrolase (EC 3.2.2.8), encoded by SEEE4220_RS31225.
- H2O + IMP -> Inosine + phosphate in the cytosol. 5-Nucleotidase (IMP) (EC 3.1.3.5, 3.1.3.99), encoded by SEEE4220_RS31320 or SEEE4220_RS34675.
- NAD+ + (-)-Ureidoglycolate -> H+ + NADH + Oxalureate in the cytosol. ureidoglycolate dehydrogenase (EC 1.1.1.154), encoded by SEEE4220_RS47200.
- NADP+ + (-)-Ureidoglycolate <-> H+ + NADPH + Oxalureate in the cytosol. (S)-urdglyc[c]:nad[c]P+ oxidoreductase (EC 1.1.1.154), encoded by SEEE4220_RS47200.
- 5-Phospho-alpha-D-ribose 1-diphosphate + Xanthine -> Diphosphate + Xanthosine 5-phosphate in the cytosol. xanthine phosphoribosyltransferase (EC 2.4.2.22, 2.4.2.8), encoded by SEEE4220_RS46315 or SEEE4220_RS36755.

Genes: SEEE4220_RS47165, SEEE4220_RS47170, SEEE4220_RS47470, SEEE4220_RS31225, SEEE4220_RS31320, SEEE4220_RS34675, SEEE4220_RS31610, SEEE4220_RS33300, SEEE4220_RS47200, SEEE4220_RS46315, SEEE4220_RS36755